One subsystem of ModelinRefCondition_dgdg160_c (bgoli/cbmpy-dev), a genome-scale metabolic model of an organism or community that the file does not name: 7 reactions.
The model file names no subsystems; reactions are grouped by the subsystem or pathway that their identifiers have in BiGG, VMH, KEGG or MetaCyc, so a group may be only a fragment of its pathway.

1. 1,4-dihydroxy-2-naphthoate phytyltransferase
   2 Oxidized ferredoxin + Phytyl diphosphate + 1,4-Dihydroxy-2-naphthoate => H+ + CO2 + Diphosphate + 2 Reduced ferredoxin + Demethylphylloquinone  (cytosol)

2. homogenitisate phytyltransferase, EC 2.5.1.115
   H+ + Homogentisate + Phytyl diphosphate => CO2 + Diphosphate + 2-Methyl-6-phytylquinol  (cytosol)

3. tocopherol cyclase (d), EC 5.5.1.24
   2-Methyl-6-phytylquinol => delta-Tocopherol  (cytosol)

4. tocopherol O-methyltransferase(2), EC 2.1.1.95
   S-Adenosyl-L-methionine + delta-Tocopherol <=> H+ + S-Adenosyl-L-homocysteine + beta-Tocopherol  (cytosol)

5. 2-methyl-6-phytylbenzoquinone methyltransferase, EC 2.1.1.295
   S-Adenosyl-L-methionine + 2-Methyl-6-phytylquinol <=> H+ + S-Adenosyl-L-homocysteine + 2,3-Dimethyl-5-phytylquinol  (cytosol)

6. tocopherol cyclase (g), EC 5.5.1.24
   2,3-Dimethyl-5-phytylquinol <=> gamma-Tocopherol  (cytosol)

7. tocopherol O-methyltransferase, EC 2.1.1.95
   S-Adenosyl-L-methionine + gamma-Tocopherol <=> H+ + S-Adenosyl-L-homocysteine + alpha-Tocopherol  (cytosol)

Subsystem: Ubiquinone and other pterpenoids biosynthesis